# Flagellar assembly - Rathayibacter toxicus 70137
KEGG pathway rtx02040
Organism: Rathayibacter toxicus 70137 (Prokaryotes > Bacteria > Actinomycetota > Rathayibacter)
Projected from a reference pathway through KEGG orthologs, so not all of it need apply to this organism.
Class: Cellular Processes > Cell motility

## Genes
* TI83_02640: hypothetical protein [K02424]
* TI83_06235: RNA polymerase sigma factor [K03086]
